One subsystem of Mergem of Model Exported from COBRA Toolbox translated to bigg (mergem v1.1.0) (felipeg210303/GEMcompare), a genome-scale metabolic model of an organism or community that the file does not name: 5 reactions.
The model file names no subsystems; reactions are grouped by the subsystem or pathway that their identifiers have in BiGG, VMH, KEGG or MetaCyc, so a group may be only a fragment of its pathway.

reaction | equation | compartment | EC | gene rule | PMID
Acetyl-CoA carboxylase | Acetyl-CoA + ATP + Bicarbonate → ADP + H+ + Malonyl CoA + Phosphate | cytoplasm | 6.4.1.2 | - | -
B-ketoacyl synthetase (Iso-C16:0) | 17 H+ + Isobutyryl-CoA + 6 Malonyl CoA + 12 NADPH → 6 CO2 + 7 CoA + Fatty acid (iso-C16:0) + 5 H2O + 12 NADP+ | cytoplasm | 2.3.1.41 | - | -
B-ketoacyl synthetase (n-C16:1) | Acetyl-CoA + 19 H+ + 7 Malonyl CoA + 13 NADPH → 7 CO2 + 8 CoA + 6 H2O + Hexadecenoate (n-C16:1) + 13 NADP+ | cytoplasm | - | - | -
B-ketoacyl synthetase (Iso-C17:1) | 16 H+ + Isovaleryl-CoA + 6 Malonyl CoA + 11 NADPH → 6 CO2 + 7 CoA + Fatty acid (Iso-C17:1) + 5 H2O + 11 NADP+ | cytoplasm | 2.3.1.41 | - | -
Fatty acid  CoA ligase  tetradecanoate | ATP + CoA + Tetradecanoate (n-C14:0) → AMP + Diphosphate + Tetradecanoyl-CoA (n-C14:0CoA) | cytoplasm | - | - | -

Subsystem: Fatty acid synthesis